Nucleotide salvage pathway in Listeria monocytogenes
Subsystem of Listeria_monocytogenes_SLCC_2540 (opencobra/cobratoolbox), a genome-scale metabolic model of Listeria monocytogenes. It holds 4 reactions and 4 genes.

1. Adenine Phosphoribosyltransferase, EC 2.4.2.7, 2.4.2.8
   Adenine + 5-Phospho-alpha-D-ribose 1-diphosphate => AMP + Diphosphate  (cytosol)
   Genes: 879089.6.peg.1605

2. Guanine Phosphoribosyltransferase, EC 2.4.2.22, 2.4.2.7, 2.4.2.8
   Guanine + 5-Phospho-alpha-D-ribose 1-diphosphate => GMP + Diphosphate  (cytosol)
   Genes: 879089.6.peg.224

3. Hypoxanthine Phosphoribosyltransferase (Hypoxanthine), EC 2.4.2.8
   Hypoxanthine + 5-Phospho-alpha-D-ribose 1-diphosphate => IMP + Diphosphate  (cytosol)
   Genes: 879089.6.peg.224

4. uracil phosphoribosyltransferase, EC 2.4.2.9
   5-Phospho-alpha-D-ribose 1-diphosphate + uracil => Diphosphate + UMP  (cytosol)
   Genes: (879089.6.peg.2576 or 879089.6.peg.1922) and 879089.6.peg.1922

Genes: 879089.6.peg.1605, 879089.6.peg.224, 879089.6.peg.2576, 879089.6.peg.1922